One subsystem of ecoli_k12_genome (kshitijtandon/fisabio-gapseq-workshop), a genome-scale metabolic model of an organism or community that the file does not name: 3 reactions and 18 genes.

reaction | equation | compartment | EC | gene rule | PMID
ATP phosphohydrolase (protein-secreting) | H2O + ATP → Phosphate + H+ + ADP | cytosol | 7.1.2.2, 3.6.3.14 | (NP_414796.2 or NP_415376.4 or NP_415644.1 or NP_416917.1) and (NP_414982.1 or NP_414983.1 or NP_415434.1 or NP_418190.1 or NP_418194.1) and NP_415284.1 and (NP_415286.1 or NP_418181.1) and NP_415406.1 and NP_415407.1 and NP_418187.1 and NP_418188.1 and NP_418189.1 and NP_418191.1 | -
xenobiotic-transporting ATPase | H2O [cytosol] + ATP [cytosol] + Puromycin [cytosol] → Phosphate [cytosol] + H+ [cytosol] + ADP [cytosol] + Puromycin [extracellular space] | several | 7.6.2.2, 3.6.3.44 | (NP_414982.1 or NP_414983.1 or NP_415434.1) and NP_415406.1 and NP_415407.1 | -
Clavulanate-exporting ATPase | H2O [cytosol] + ATP [cytosol] + Clavulanate [cytosol] → Phosphate [cytosol] + H+ [cytosol] + ADP [cytosol] + Clavulanate [extracellular space] | several | 7.6.2.2, 3.6.3.44 | (NP_414982.1 or NP_414983.1 or NP_415434.1) and NP_415406.1 and NP_415407.1 | -

Genes: NP_414796.2, NP_415376.4, NP_415644.1, NP_416917.1, NP_414982.1, NP_414983.1, NP_415434.1, NP_418190.1, NP_418194.1, NP_415284.1, NP_415286.1, NP_418181.1, NP_415406.1, NP_415407.1, NP_418187.1, NP_418188.1, NP_418189.1, NP_418191.1

Subsystem: oleandomycin activation/inactivation